One subsystem of BPE_RA9 (Devlin-Moyer/macaw), a genome-scale metabolic model of an organism or community that the file does not name: 4 reactions and 4 genes.

1. 2-methoxy-6-(all-trans-octaprenyl)phenol 4-hydroxylase;2-octaprenyl-6-methoxyphenol hydroxylase
   2-methoxy-6-(all-trans-octaprenyl)phenol + NADPH + oxygen + H+ -> NADP+ + 2-methoxy-6-all trans-octaprenyl-1,4-benzoquinol + H2O  (system)
   Genes: BP3413

2. 2-octaprenyl-6-methoxy-1,4-benzoquinone methylase, EC 2.1.1.201
   2-methoxy-6-all trans-octaprenyl-1,4-benzoquinol + S-adenosyl-L-methionine -> S-adenosyl-L-homocysteine + 6-methoxy-3-methyl-2-all-trans-octaprenyl-1,4-benzoquinol + H+  (system)
   Genes: BP0161

3. 2-octaprenyl-3-methyl-6-methoxy-1,4-benzoquinol hydroxylase;5-demethoxyubiquinol-8 5-hydroxylase
   A(H2) + 6-methoxy-3-methyl-2-all-trans-octaprenyl-1,4-benzoquinol + oxygen -> an oxidized electron carrier + 3-demethylubiquinol-8 + H2O  (system)
   Genes: BP3269

4. 3-demethylubiquinone-8 3-O-methyltransferase, EC 2.1.1.64
   3-demethylubiquinol-8 + S-adenosyl-L-methionine -> S-adenosyl-L-homocysteine + ubiquinol-8 + H+  (system)
   Genes: BP0942

Genes: BP3269, BP0942, BP0161, BP3413

Subsystem: ubiquinol-8 biosynthesis (eukaryotic)